Pathway: Metabolic pathways - Myotis brandtii (Brandt's bat) (part 2 of 13)
KEGG pathway myb01100
Organism: Myotis brandtii (Brandt's bat) (Eukaryotes > Animals > Mammals > Chiroptera)
Projected from a reference pathway through KEGG orthologs, so not all of it need apply to this organism.

[Pentose phosphate pathway (Pentose phosphate cycle) (module M00004, complete in this genome)]
Step 1: beta-D-Glucose 6-phosphate <=> D-Glucono-1,5-lactone 6-phosphate. beta-D-Glucose 6-phosphate + NADP+ <=> D-Glucono-1,5-lactone 6-phosphate + NADPH + H+ (R02736, EC 1.1.1.363, 1.1.1.49). Catalysed by glucose-6-phosphate 1-dehydrogenase: G6PD (102251499), 102259616; hexose-6-phosphate dehydrogenase: H6PD (102257733). Alternatively: beta-D-Glucose 6-phosphate + NAD+ <=> D-Glucono-1,5-lactone 6-phosphate + NADH + H+ (R10907, EC 1.1.1.363). Catalysed by glucose-6-phosphate 1-dehydrogenase: G6PD, 102259616.
Step 2: D-Glucono-1,5-lactone 6-phosphate <=> 6-Phospho-D-gluconate. D-Glucono-1,5-lactone 6-phosphate + H2O <=> 6-Phospho-D-gluconate (R02035, EC 3.1.1.31). Catalysed by 6-phosphogluconolactonase: PGLS (102256108); hexose-6-phosphate dehydrogenase: H6PD.
Step 3: 6-Phospho-D-gluconate <=> D-Ribulose 5-phosphate. 6-Phospho-D-gluconate + NADP+ <=> D-Ribulose 5-phosphate + CO2 + NADPH + H+ (R01528, EC 1.1.1.44). Catalysed by 6-phosphogluconate dehydrogenase: PGD (102263834). Alternatively: 6-Phospho-D-gluconate + NAD+ <=> D-Ribulose 5-phosphate + CO2 + NADH + H+ (R10221, EC 1.1.1.343). Catalysed by 6-phosphogluconate dehydrogenase: PGD.
Step 4: D-Ribulose 5-phosphate <=> D-Xylulose 5-phosphate (R01529, EC 5.1.3.1). Catalysed by ribulose-phosphate 3-epimerase: RPE (102264045).
Step 5: From the product of step 3: D-Ribulose 5-phosphate <=> D-Ribose 5-phosphate. D-Ribose 5-phosphate <=> D-Ribulose 5-phosphate (R01056, EC 5.3.1.6). Catalysed by ribose 5-phosphate isomerase A: RPIA (102253578).
Step 6: D-Ribose 5-phosphate + D-Xylulose 5-phosphate <=> Sedoheptulose 7-phosphate + D-Glyceraldehyde 3-phosphate. Sedoheptulose 7-phosphate + D-Glyceraldehyde 3-phosphate <=> D-Ribose 5-phosphate + D-Xylulose 5-phosphate (R01641, EC 2.2.1.1). Catalysed by transketolase: TKTL1 (102243927), TKTL2 (102255544), TKT (102256803).
Step 7: Sedoheptulose 7-phosphate + D-Glyceraldehyde 3-phosphate <=> D-Erythrose 4-phosphate + D-Fructose 6-phosphate (R08575, EC 2.2.1.2). Catalysed by transaldolase: TALDO1 (102262321).
Step 8: D-Erythrose 4-phosphate + D-Xylulose 5-phosphate <=> D-Fructose 6-phosphate + D-Glyceraldehyde 3-phosphate. D-Fructose 6-phosphate + D-Glyceraldehyde 3-phosphate <=> D-Erythrose 4-phosphate + D-Xylulose 5-phosphate (R01067, EC 2.2.1.1). Catalysed by transketolase: TKTL1, TKTL2, TKT.
Step 9: D-Fructose 6-phosphate <=> alpha-D-Glucose 6-phosphate. alpha-D-Glucose 6-phosphate <=> D-Fructose 6-phosphate (R13199, EC 5.3.1.9). Catalysed by glucose-6-phosphate isomerase: GPI (102257890).
Step 10: alpha-D-Glucose 6-phosphate <=> beta-D-Glucose 6-phosphate (R02739, EC 5.3.1.9). Catalysed by glucose-6-phosphate isomerase: GPI.

[Glycolysis (Embden-Meyerhof pathway), glucose => pyruvate (module M00001, complete in this genome)]
Step 1: alpha-D-Glucose <=> alpha-D-Glucose 6-phosphate. ATP + alpha-D-Glucose <=> ADP + alpha-D-Glucose 6-phosphate (R01786, EC 2.7.1.1, 2.7.1.2). Catalysed by hexokinase: HK1 (102243213), HK2 (102246049), HK3 (102259488), HKDC1 (102263651); glucokinase: GCK (102261259). Alternatively: alpha-D-Glucose + ADP <=> alpha-D-Glucose 6-phosphate + AMP (R09085, EC 2.7.1.147). Catalysed by ADP-dependent glucokinase: ADPGK (102260287).
Step 2: alpha-D-Glucose 6-phosphate <=> D-Fructose 6-phosphate. Reaction R13199 (GPI), as in step 9 of module M00004.
Step 3: D-Fructose 6-phosphate <=> D-Fructose 1,6-bisphosphate. ATP + D-Fructose 6-phosphate <=> ADP + D-Fructose 1,6-bisphosphate (R00756, EC 2.7.1.11). Catalysed by 6-phosphofructokinase 1: PFKM (102253839), PFKP (102259510), PFKL (102260571).
Step 4: D-Fructose 1,6-bisphosphate <=> Glycerone phosphate + D-Glyceraldehyde 3-phosphate (R01068, EC 4.1.2.13). Catalysed by fructose-bisphosphate aldolase, class I: ALDOC (102242481), ALDOB (102248786), 102256526, ALDOA (102256561).
Step 5: Glycerone phosphate <=> D-Glyceraldehyde 3-phosphate. D-Glyceraldehyde 3-phosphate <=> Glycerone phosphate (R01015, EC 5.3.1.1). Catalysed by triosephosphate isomerase (TIM): TPI1 (102260642), 102263441.
Step 6: D-Glyceraldehyde 3-phosphate <=> 3-Phospho-D-glyceroyl phosphate. D-Glyceraldehyde 3-phosphate + Orthophosphate + NAD+ <=> 3-Phospho-D-glyceroyl phosphate + NADH + H+ (R01061, EC 1.2.1.12). Catalysed by glyceraldehyde 3-phosphate dehydrogenase (phosphorylating): 102239814, 102243306, GAPDH (102245543), 102248429, 102250073, 102250966, 102251121, 102256451, 102262029; glyceraldehyde-3-phosphate dehydrogenase (phosphorylating), spermatogenic: 102251554, GAPDHS (102259967).
Step 7: 3-Phospho-D-glyceroyl phosphate <=> 3-Phospho-D-glycerate. ATP + 3-Phospho-D-glycerate <=> ADP + 3-Phospho-D-glyceroyl phosphate (R01512, EC 2.7.2.3). Catalysed by phosphoglycerate kinase: PGK1 (102249052), PGK2 (102254255).
Step 8: 3-Phospho-D-glycerate <=> 2-Phospho-D-glycerate. 2-Phospho-D-glycerate <=> 3-Phospho-D-glycerate (R01518, EC 5.4.2.11). Catalysed by 2,3-bisphosphoglycerate-dependent phosphoglycerate mutase: 102249223, PGAM2 (102252281), PGAM1 (102263497); bisphosphoglycerate/phosphoglycerate mutase: BPGM (102254057).
Step 9: 2-Phospho-D-glycerate <=> Phosphoenolpyruvate. 2-Phospho-D-glycerate <=> Phosphoenolpyruvate + H2O (R00658, EC 4.2.1.11). Catalysed by enolase 1/2/3: ENO3 (102240806), ENO2 (102258349), ENO1 (102263948), 102264180; enolase 4: ENO4 (102240588).
Step 10: Phosphoenolpyruvate <=> Pyruvate. ATP + Pyruvate <=> ADP + Phosphoenolpyruvate (R00200, EC 2.7.1.40). Catalysed by pyruvate kinase: PKM (102250192); pyruvate kinase isozymes R/L: PKLR (102255792).

[De novo purine biosynthesis, PRPP + glutamine => IMP (module M00048, complete in this genome)]
Step 1: 5-Phospho-alpha-D-ribose 1-diphosphate + L-Glutamine <=> 5-Phosphoribosylamine. 5-Phosphoribosylamine + Diphosphate + L-Glutamate <=> L-Glutamine + 5-Phospho-alpha-D-ribose 1-diphosphate + H2O (R01072, EC 2.4.2.14). Catalysed by amidophosphoribosyltransferase: PPAT (102260144).
Step 2: 5-Phosphoribosylamine <=> 5'-Phosphoribosylglycinamide. ATP + 5-Phosphoribosylamine + Glycine <=> ADP + Orthophosphate + 5'-Phosphoribosylglycinamide (R04144, EC 6.3.4.13). Catalysed by phosphoribosylamine--glycine ligase / phosphoribosylglycinamide formyltransferase / phosphoribosylformylglycinamidine cyclo-ligase: GART (102262953).
Step 3: 5'-Phosphoribosylglycinamide <=> 5'-Phosphoribosyl-N-formylglycinamide. 10-Formyltetrahydrofolate + 5'-Phosphoribosylglycinamide <=> Tetrahydrofolate + 5'-Phosphoribosyl-N-formylglycinamide (R04325, EC 2.1.2.2). Catalysed by phosphoribosylamine--glycine ligase / phosphoribosylglycinamide formyltransferase / phosphoribosylformylglycinamidine cyclo-ligase: GART.
Step 4: 5'-Phosphoribosyl-N-formylglycinamide <=> 2-(Formamido)-N1-(5'-phosphoribosyl)acetamidine. ATP + 5'-Phosphoribosyl-N-formylglycinamide + L-Glutamine + H2O <=> ADP + Orthophosphate + 2-(Formamido)-N1-(5'-phosphoribosyl)acetamidine + L-Glutamate (R04463, EC 6.3.5.3). Catalysed by phosphoribosylformylglycinamidine synthase: PFAS (102252152).
Step 5: 2-(Formamido)-N1-(5'-phosphoribosyl)acetamidine <=> Aminoimidazole ribotide. ATP + 2-(Formamido)-N1-(5'-phosphoribosyl)acetamidine <=> ADP + Orthophosphate + Aminoimidazole ribotide (R04208, EC 6.3.3.1). Catalysed by phosphoribosylamine--glycine ligase / phosphoribosylglycinamide formyltransferase / phosphoribosylformylglycinamidine cyclo-ligase: GART.
Step 6: Aminoimidazole ribotide <=> 5-Carboxyamino-1-(5-phospho-D-ribosyl)imidazole. Reaction R07404. No gene is listed for this step.
Step 7: 5-Carboxyamino-1-(5-phospho-D-ribosyl)imidazole <=> 1-(5-Phospho-D-ribosyl)-5-amino-4-imidazolecarboxylate. Reaction R07405. No gene is listed for this step.
Alternative to steps 6-7: Aminoimidazole ribotide <=> 1-(5-Phospho-D-ribosyl)-5-amino-4-imidazolecarboxylate. 1-(5-Phospho-D-ribosyl)-5-amino-4-imidazolecarboxylate <=> Aminoimidazole ribotide + CO2 (R04209, EC 4.1.1.21). Catalysed by phosphoribosylaminoimidazole carboxylase / phosphoribosylaminoimidazole-succinocarboxamide synthase: PAICS (102239537).
Step 8: 1-(5-Phospho-D-ribosyl)-5-amino-4-imidazolecarboxylate <=> 1-(5'-Phosphoribosyl)-5-amino-4-(N-succinocarboxamide)-imidazole. ATP + 1-(5-Phospho-D-ribosyl)-5-amino-4-imidazolecarboxylate + L-Aspartate <=> ADP + Orthophosphate + 1-(5'-Phosphoribosyl)-5-amino-4-(N-succinocarboxamide)-imidazole (R04591, EC 6.3.2.6). Catalysed by phosphoribosylaminoimidazole carboxylase / phosphoribosylaminoimidazole-succinocarboxamide synthase: PAICS.
Step 9: 1-(5'-Phosphoribosyl)-5-amino-4-(N-succinocarboxamide)-imidazole <=> 1-(5'-Phosphoribosyl)-5-amino-4-imidazolecarboxamide. 1-(5'-Phosphoribosyl)-5-amino-4-(N-succinocarboxamide)-imidazole <=> Fumarate + 1-(5'-Phosphoribosyl)-5-amino-4-imidazolecarboxamide (R04559, EC 4.3.2.2). Catalysed by adenylosuccinate lyase: ADSL (102243946).
Step 10: 1-(5'-Phosphoribosyl)-5-amino-4-imidazolecarboxamide <=> 1-(5'-Phosphoribosyl)-5-formamido-4-imidazolecarboxamide. 10-Formyltetrahydrofolate + 1-(5'-Phosphoribosyl)-5-amino-4-imidazolecarboxamide <=> Tetrahydrofolate + 1-(5'-Phosphoribosyl)-5-formamido-4-imidazolecarboxamide (R04560, EC 2.1.2.3). Catalysed by phosphoribosylaminoimidazolecarboxamide formyltransferase / IMP cyclohydrolase: ATIC (102244591).
Step 11: 1-(5'-Phosphoribosyl)-5-formamido-4-imidazolecarboxamide <=> IMP. IMP + H2O <=> 1-(5'-Phosphoribosyl)-5-formamido-4-imidazolecarboxamide (R01127, EC 3.5.4.10). Catalysed by phosphoribosylaminoimidazolecarboxamide formyltransferase / IMP cyclohydrolase: ATIC.

[Lysine degradation, lysine => saccharopine => acetoacetyl-CoA (module M00032, complete in this genome)]
Step 1: L-Lysine <=> N6-(L-1,3-Dicarboxypropyl)-L-lysine. N6-(L-1,3-Dicarboxypropyl)-L-lysine + NADP+ + H2O <=> L-Lysine + 2-Oxoglutarate + NADPH + H+ (R00716, EC 1.5.1.8). Catalysed by alpha-aminoadipic semialdehyde synthase: AASS (102254732).
Step 2: N6-(L-1,3-Dicarboxypropyl)-L-lysine <=> L-2-Aminoadipate 6-semialdehyde. N6-(L-1,3-Dicarboxypropyl)-L-lysine + NAD+ + H2O <=> L-Glutamate + L-2-Aminoadipate 6-semialdehyde + NADH + H+ (R02313, EC 1.5.1.9). Catalysed by alpha-aminoadipic semialdehyde synthase: AASS.
Step 3: L-2-Aminoadipate 6-semialdehyde <=> L-2-Aminoadipate. L-2-Aminoadipate 6-semialdehyde + NAD+ + H2O <=> L-2-Aminoadipate + NADH + H+ (R03102, EC 1.2.1.31). Catalysed by aldehyde dehydrogenase family 7 member A1: ALDH7A1 (102247575). Alternatively: L-2-Aminoadipate 6-semialdehyde + NADP+ + H2O <=> L-2-Aminoadipate + NADPH + H+ (R03103, EC 1.2.1.31). Catalysed by aldehyde dehydrogenase family 7 member A1: ALDH7A1.
Step 4: L-2-Aminoadipate <=> 2-Oxoadipate. L-2-Aminoadipate + 2-Oxoglutarate <=> 2-Oxoadipate + L-Glutamate (R01939, EC 2.6.1.39). Catalysed by kynurenine/2-aminoadipate aminotransferase: AADAT (102255657).
Step 5: 2-Oxoadipate + Enzyme N6-(lipoyl)lysine => [Dihydrolipoyllysine-residue succinyltransferase] S-glutaryldihydrolipoyllysine. 2-Oxoadipate + Enzyme N6-(lipoyl)lysine <=> [Dihydrolipoyllysine-residue succinyltransferase] S-glutaryldihydrolipoyllysine + CO2 (R01940, EC 1.2.4.-). Catalysed by 2-oxoadipate dehydrogenase E1 component: DHTKD1 (102255818). Alternatively: 2-Oxoadipate + Thiamin diphosphate <=> 4-Carboxy-1-hydroxybutyryl-ThPP + CO2 (R13166, EC 1.2.4.-). Catalysed by 2-oxoadipate dehydrogenase E1 component: DHTKD1. Then: 4-Carboxy-1-hydroxybutyryl-ThPP + Enzyme N6-(lipoyl)lysine <=> [Dihydrolipoyllysine-residue succinyltransferase] S-glutaryldihydrolipoyllysine + Thiamin diphosphate (R13167, EC 1.2.4.-). Catalysed by 2-oxoadipate dehydrogenase E1 component: DHTKD1.
Step 6: [Dihydrolipoyllysine-residue succinyltransferase] S-glutaryldihydrolipoyllysine => Glutaryl-CoA. Glutaryl-CoA + Enzyme N6-(dihydrolipoyl)lysine <=> CoA + [Dihydrolipoyllysine-residue succinyltransferase] S-glutaryldihydrolipoyllysine (R02571, EC 2.3.1.61). Catalysed by 2-oxoglutarate dehydrogenase E2 component (dihydrolipoamide succinyltransferase): DLST.
Alternative to steps 5-6: 2-Oxoadipate <=> Glutaryl-CoA. 2-Oxoadipate + CoA + NAD+ <=> Glutaryl-CoA + CO2 + NADH + H+ (R01933, EC 1.2.1.-). Catalysed by dihydrolipoyl dehydrogenase: DLD; 2-oxoglutarate dehydrogenase E2 component (dihydrolipoamide succinyltransferase): DLST; 2-oxoadipate dehydrogenase E1 component: DHTKD1.
Step 7: New starting compound: Enzyme N6-(dihydrolipoyl)lysine <=> Enzyme N6-(lipoyl)lysine. Reaction R07618 (DLD), as in step 6 of module M00009.
Step 8: From the product of step 6: Glutaryl-CoA <=> Crotonoyl-CoA. Glutaryl-CoA + Electron-transferring flavoprotein <=> Crotonoyl-CoA + Reduced electron-transferring flavoprotein + CO2 (R02488, EC 1.3.8.6). Catalysed by glutaryl-CoA dehydrogenase: GCDH (102245481).
Step 9: Crotonoyl-CoA <=> (S)-3-Hydroxybutanoyl-CoA. Reaction R03026 (ECHS1, EHHADH, HADHA), as in step 26 of module M00087.
Step 10: (S)-3-Hydroxybutanoyl-CoA <=> Acetoacetyl-CoA. Reaction R01975 (HADH, EHHADH), as in step 27 of module M00087.

[Methionine salvage pathway (module M00034, complete in this genome)]
Step 1: L-Methionine <=> S-Adenosyl-L-methionine. Orthophosphate + Diphosphate + S-Adenosyl-L-methionine <=> ATP + L-Methionine + H2O (R00177, EC 2.5.1.6). Catalysed by S-adenosylmethionine synthetase: MAT2A (102242414), MAT1A (102254897), MAT2B (102261087).
Step 2: S-Adenosyl-L-methionine <=> S-Adenosylmethioninamine. S-Adenosyl-L-methionine + H+ <=> S-Adenosylmethioninamine + CO2 (R00178, EC 4.1.1.50). Catalysed by S-adenosylmethionine decarboxylase: AMD1 (102246926), 102250080, 102251535.
Step 3: S-Adenosylmethioninamine <=> 5'-Methylthioadenosine. S-Adenosylmethioninamine + Putrescine <=> 5'-Methylthioadenosine + Spermidine (R01920, EC 2.5.1.16). Catalysed by spermidine synthase: SRM (102255614), 102255914.
Step 4: 5'-Methylthioadenosine <=> 5-Methylthio-D-ribose. Reaction R01401. No gene is listed for this step.
Step 5: 5-Methylthio-D-ribose <=> S-Methyl-5-thio-D-ribose 1-phosphate. Reaction R04143. No gene is listed for this step.
Alternative to steps 4-5: 5'-Methylthioadenosine <=> S-Methyl-5-thio-D-ribose 1-phosphate. 5'-Methylthioadenosine + Orthophosphate <=> Adenine + S-Methyl-5-thio-D-ribose 1-phosphate (R01402, EC 2.4.2.28). Catalysed by 5'-methylthioadenosine phosphorylase: MTAP (102259398); purine-nucleoside/S-methyl-5'-thioadenosine phosphorylase / adenosine deaminase: LACC1 (102242593).
Step 6: S-Methyl-5-thio-D-ribose 1-phosphate <=> S-Methyl-5-thio-D-ribulose 1-phosphate (R04420, EC 5.3.1.23). Catalysed by methylthioribose-1-phosphate isomerase: MRI1 (102258494).
Step 7: S-Methyl-5-thio-D-ribulose 1-phosphate <=> 2,3-Diketo-5-methylthiopentyl-1-phosphate. S-Methyl-5-thio-D-ribulose 1-phosphate <=> 2,3-Diketo-5-methylthiopentyl-1-phosphate + H2O (R07392, EC 4.2.1.109). Catalysed by methylthioribulose-1-phosphate dehydratase: APIP (102251007).
Step 8: 2,3-Diketo-5-methylthiopentyl-1-phosphate <=> 2-Hydroxy-3-keto-5-methylthiopentenyl-1-phosphate. Reaction R07393. No gene is listed for this step.
Step 9: 2-Hydroxy-3-keto-5-methylthiopentenyl-1-phosphate <=> 1,2-Dihydroxy-5-(methylthio)pent-1-en-3-one. Reaction R07394. No gene is listed for this step.
Alternative to steps 8-9: 2,3-Diketo-5-methylthiopentyl-1-phosphate <=> 1,2-Dihydroxy-5-(methylthio)pent-1-en-3-one. 2,3-Diketo-5-methylthiopentyl-1-phosphate + H2O <=> 1,2-Dihydroxy-5-(methylthio)pent-1-en-3-one + Orthophosphate (R07395, EC 3.1.3.77). Catalysed by enolase-phosphatase E1: ENOPH1 (102255328).
Step 10: 1,2-Dihydroxy-5-(methylthio)pent-1-en-3-one <=> 4-Methylthio-2-oxobutanoic acid. 1,2-Dihydroxy-5-(methylthio)pent-1-en-3-one + Oxygen <=> 4-Methylthio-2-oxobutanoic acid + Formate (R07364, EC 1.13.11.54). Catalysed by 1,2-dihydroxy-3-keto-5-methylthiopentene dioxygenase: ADI1 (102259900).
Step 11: 4-Methylthio-2-oxobutanoic acid <=> L-Methionine. 4-Methylthio-2-oxobutanoic acid + L-Glutamate <=> L-Methionine + 2-Oxoglutarate (R07396, EC 2.6.1.5). Catalysed by tyrosine aminotransferase: TAT (102255659).

[Leucine degradation, leucine => acetoacetate + acetyl-CoA (module M00036, complete in this genome)]
Step 1: L-Leucine <=> 4-Methyl-2-oxopentanoate. L-Leucine + 2-Oxoglutarate <=> 4-Methyl-2-oxopentanoate + L-Glutamate (R01090, EC 2.6.1.42). Catalysed by branched-chain amino acid aminotransferase: BCAT1 (102243193), BCAT2 (102260952).
Step 2: 4-Methyl-2-oxopentanoate + Enzyme N6-(lipoyl)lysine => [Dihydrolipoyllysine-residue (2-methylpropanoyl)transferase] S-(3-methylbutanoyl)dihydrolipoyllysine. 4-Methyl-2-oxopentanoate + Thiamin diphosphate <=> 3-Methyl-1-hydroxybutyl-ThPP + CO2 (R07601, EC 1.2.4.4). Catalysed by 2-oxoisovalerate dehydrogenase E1 component subunit alpha: BCKDHA (102240537); 2-oxoisovalerate dehydrogenase E1 component subunit beta: BCKDHB (102251028). Then: 3-Methyl-1-hydroxybutyl-ThPP + Enzyme N6-(lipoyl)lysine <=> [Dihydrolipoyllysine-residue (2-methylpropanoyl)transferase] S-(3-methylbutanoyl)dihydrolipoyllysine + Thiamin diphosphate (R07602, EC 1.2.4.4). Catalysed by 2-oxoisovalerate dehydrogenase E1 component subunit alpha: BCKDHA; 2-oxoisovalerate dehydrogenase E1 component subunit beta: BCKDHB.
Step 3: [Dihydrolipoyllysine-residue (2-methylpropanoyl)transferase] S-(3-methylbutanoyl)dihydrolipoyllysine <=> 3-Methylbutanoyl-CoA + Enzyme N6-(dihydrolipoyl)lysine. 3-Methylbutanoyl-CoA + Enzyme N6-(dihydrolipoyl)lysine <=> CoA + [Dihydrolipoyllysine-residue (2-methylpropanoyl)transferase] S-(3-methylbutanoyl)dihydrolipoyllysine (R04097, EC 2.3.1.168). Catalysed by 2-oxoisovalerate dehydrogenase E2 component (dihydrolipoyl transacylase): DBT (102251353).
Step 4: Enzyme N6-(dihydrolipoyl)lysine <=> Enzyme N6-(lipoyl)lysine. Reaction R07618 (DLD), as in step 6 of module M00009.
Step 5: From the product of step 3: 3-Methylbutanoyl-CoA <=> 3-Methylcrotonyl-CoA. 3-Methylbutanoyl-CoA + FAD <=> 3-Methylcrotonyl-CoA + FADH2 (R04095, EC 1.3.8.4, 1.3.8.7). Catalysed by acyl-CoA dehydrogenase: ACADM; isovaleryl-CoA dehydrogenase: IVD (102255236).
Step 6: 3-Methylcrotonyl-CoA <=> 3-Methylglutaconyl-CoA. ATP + 3-Methylcrotonyl-CoA + HCO3- <=> ADP + Orthophosphate + 3-Methylglutaconyl-CoA (R04138, EC 6.4.1.4). Catalysed by 3-methylcrotonyl-CoA carboxylase alpha subunit: MCCC1 (102254045); 3-methylcrotonyl-CoA carboxylase beta subunit: MCCC2 (102246173).
Step 7: 3-Methylglutaconyl-CoA <=> (S)-3-Hydroxy-3-methylglutaryl-CoA. (S)-3-Hydroxy-3-methylglutaryl-CoA <=> 3-Methylglutaconyl-CoA + H2O (R02085, EC 4.2.1.18). Catalysed by methylglutaconyl-CoA hydratase: AUH (102243909).
Step 8: (S)-3-Hydroxy-3-methylglutaryl-CoA <=> Acetoacetate. (S)-3-Hydroxy-3-methylglutaryl-CoA <=> Acetyl-CoA + Acetoacetate (R01360, EC 4.1.3.4). Catalysed by hydroxymethylglutaryl-CoA lyase: HMGCLL1 (102254267), HMGCL (102254609).

[GPI-anchor biosynthesis, core oligosaccharide (module M00065, complete in this genome)]
Step 1: 1-Phosphatidyl-D-myo-inositol <=> (GlcNAc)1 (Ino-P)1. UDP-N-acetyl-D-glucosamine + 1-Phosphatidyl-D-myo-inositol <=> UDP + G00143 (R05916, EC 2.4.1.198). Catalysed by phosphatidylinositol N-acetylglucosaminyltransferase subunit A: PIGA (102261299); phosphatidylinositol N-acetylglucosaminyltransferase subunit H: PIGH (102246587), 102256813; phosphatidylinositol N-acetylglucosaminyltransferase subunit C: PIGC (102260203); phosphatidylinositol N-acetylglucosaminyltransferase subunit Q: PIGQ (102251515); phosphatidylinositol N-acetylglucosaminyltransferase subunit P: PIGP (102263570); dolichol phosphate-mannose biosynthesis regulatory protein: 102257868, DPM2 (102260473); phosphatidylinositol N-acetylglucosaminyltransferase subunit Y: PIGY (102255467), 102259881.
Step 2: (GlcNAc)1 (Ino-P)1 <=> (GlcN)1 (Ino-P)1. G00143 + H2O <=> G00144 + Acetate (R05917, EC 3.5.1.89). Catalysed by N-acetylglucosaminylphosphatidylinositol deacetylase: PIGL (102250124).
Step 3: (GlcN)1 (Ino-P)1 <=> (GlcN)1 (Ino(acyl)-P)1. G00144 + Palmitoyl-CoA <=> G00145 + CoA (R05918, EC 2.3.-.-). Catalysed by glucosaminylphosphatidylinositol acyltransferase: PIGW (102248873).
Step 4: (GlcN)1 (Ino(acyl)-P)1 <=> (GlcN)1 (Ino(acyl)-P)1 (Man)1. Dolichyl phosphate D-mannose + G00145 <=> Dolichyl phosphate + G00146 (R05919, EC 2.4.1.-). Catalysed by GPI mannosyltransferase 1 subunit M: PIGM (102244562); GPI mannosyltransferase 1 subunit X: PIGX (102242583).
Step 5: (GlcN)1 (Ino(acyl)-P)1 (Man)1 <=> (GlcN)1 (Ino(acyl)-P)1 (Man)2. G00146 + Dolichyl phosphate D-mannose <=> G13128 + Dolichyl phosphate (R12350, EC 2.4.1.-). Catalysed by GPI mannosyltransferase 2: PIGV (102262822).
Step 6: (GlcN)1 (Ino(acyl)-P)1 (Man)2 <=> (GlcN)1 (Ino(acyl)-P)1 (Man)2 (EtN)1 (P)1. G13128 + Phosphatidylethanolamine <=> G00148 + 1,2-Diacyl-sn-glycerol (R12351, EC 2.7.-.-). Catalysed by GPI ethanolamine phosphate transferase 1: PIGN (102243904).
Step 7: (GlcN)1 (Ino(acyl)-P)1 (Man)2 (EtN)1 (P)1 <=> (GlcN)1 (Ino(acyl)-P)1 (Man)3 (EtN)1 (P)1. Dolichyl phosphate D-mannose + G00148 <=> Dolichyl phosphate + G00149 (R05922, EC 2.4.1.-). Catalysed by GPI mannosyltransferase 3: PIGB (102239445).
Step 8: (GlcN)1 (Ino(acyl)-P)1 (Man)3 (EtN)1 (P)1 <=> (GlcN)1 (Ino(acyl)-P)1 (Man)3 (EtN)2 (P)2. Phosphatidylethanolamine + G00149 <=> 1,2-Diacyl-sn-glycerol + G13044 (R08107, EC 2.7.-.-). Catalysed by GPI ethanolamine phosphate transferase 2/3 subunit F: PIGF (102239907); GPI ethanolamine phosphate transferase 3 subunit O: PIGO (102248813).
Step 9: (GlcN)1 (Ino(acyl)-P)1 (Man)3 (EtN)2 (P)2 <=> (GlcN)1 (Ino(acyl)-P)1 (Man)3 (EtN)3 (P)3. Phosphatidylethanolamine + G13044 <=> 1,2-Diacyl-sn-glycerol + G13152 (R12702, EC 2.7.-.-). Catalysed by GPI ethanolamine phosphate transferase 2/3 subunit F: PIGF; ethanolamine phosphate transferase 2 subunit G: PIGG (102257195).

[Gluconeogenesis, oxaloacetate => fructose-6P (module M00003, complete in this genome)]
Step 1: Oxaloacetate <=> Phosphoenolpyruvate. GTP + Oxaloacetate <=> GDP + Phosphoenolpyruvate + CO2 (R00431, EC 4.1.1.32). Catalysed by phosphoenolpyruvate carboxykinase (GTP): PCK2 (102256852), PCK1 (102262025). Alternatively: ITP + Oxaloacetate <=> IDP + Phosphoenolpyruvate + CO2 (R00726, EC 4.1.1.32). Catalysed by phosphoenolpyruvate carboxykinase (GTP): PCK2, PCK1.
Step 2: Phosphoenolpyruvate <=> 2-Phospho-D-glycerate. Reaction R00658 (ENO3, ENO2, ENO1, 102264180, ENO4), as in step 9 of module M00001.
Step 3: 2-Phospho-D-glycerate <=> 3-Phospho-D-glycerate. Reaction R01518 (102249223, PGAM2, PGAM1, BPGM), as in step 8 of module M00001.
Step 4: 3-Phospho-D-glycerate <=> 3-Phospho-D-glyceroyl phosphate. Reaction R01512 (PGK1, PGK2), as in step 7 of module M00001.
Step 5: 3-Phospho-D-glyceroyl phosphate <=> D-Glyceraldehyde 3-phosphate. Reaction R01061 (102239814, 102243306, GAPDH, 102248429, 102250073, 102250966, 102251121, 102256451, 102262029, 102251554, GAPDHS), as in step 6 of module M00001.
Step 6: D-Glyceraldehyde 3-phosphate <=> Glycerone phosphate. Reaction R01015 (TPI1, 102263441), as in step 5 of module M00001.
Step 7: Glycerone phosphate + D-Glyceraldehyde 3-phosphate <=> D-Fructose 1,6-bisphosphate. Reaction R01068 (ALDOC, ALDOB, 102256526, ALDOA), as in step 4 of module M00001.
Step 8: D-Fructose 1,6-bisphosphate <=> D-Fructose 6-phosphate. D-Fructose 1,6-bisphosphate + H2O <=> D-Fructose 6-phosphate + Orthophosphate (R00762, EC 3.1.3.11). Catalysed by fructose-1,6-bisphosphatase I: FBP2 (102252217), FBP1 (102252805), 102259613.

[N-glycan biosynthesis, complex type (module M00075, complete in this genome)]
Step 1: (GlcNAc)3 (Man)5 (Asn)1 <=> (GlcNAc)3 (Man)3 (Asn)1. G00013 + 2 H2O <=> G00014 + 2 alpha-D-Mannose (R05984, EC 3.2.1.114). Catalysed by alpha-mannosidase II: MAN2A2 (102239755), MAN2A1 (102241544).
Step 2: (GlcNAc)3 (Man)3 (Asn)1 <=> (GlcNAc)4 (Man)3 (Asn)1. UDP-N-acetyl-D-glucosamine + G00014 <=> UDP + G00015 (R05985, EC 2.4.1.143). Catalysed by alpha-1,6-mannosyl-glycoprotein beta-1,2-N-acetylglucosaminyltransferase: MGAT2 (102251136).
Step 3: (GlcNAc)4 (Man)3 (Asn)1 <=> (GlcNAc)5 (Man)3 (Asn)1. UDP-N-acetyl-D-glucosamine + G00015 <=> UDP + G00019 (R05986, EC 2.4.1.144). Catalysed by beta-1,4-mannosyl-glycoprotein beta-1,4-N-acetylglucosaminyltransferase: MGAT3 (102245140).
Step 4: From the product of step 2: (GlcNAc)4 (Man)3 (Asn)1 <=> (GlcNAc)5 (Man)3 (Asn)1. UDP-N-acetyl-D-glucosamine + G00015 <=> UDP + G00020 (R05987, EC 2.4.1.145). Catalysed by alpha-1,3-mannosylglycoprotein beta-1,4-N-acetylglucosaminyltransferase A/B: MGAT4D (102244266), MGAT4A (102248905), MGAT4B (102258316).
Step 5: (GlcNAc)5 (Man)3 (Asn)1 <=> (GlcNAc)6 (Man)3 (Asn)1. UDP-N-acetyl-D-glucosamine + G00020 <=> UDP + G00021 (R05991, EC 2.4.1.155). Catalysed by alpha-1,3(6)-mannosylglycoprotein beta-1,6-N-acetyl-glucosaminyltransferase: MGAT5 (102246850); mannosyl alpha-1,6-glycoprotein beta-1,6-N-acetyl-glucosaminyltransferase, isozyme B: MGAT5B (102255570).
Step 6: (GlcNAc)6 (Man)3 (Asn)1 <=> (GlcNAc)7 (Man)3 (Asn)1. UDP-N-acetyl-D-glucosamine + G00021 <=> UDP + G00022 (R05992, EC 2.4.1.201). Catalysed by alpha-1,3-mannosylglycoprotein beta-1,4-N-acetylglucosaminyltransferase C: 102240623, MGAT4C (102253362).
Step 7: From the product of step 2: (GlcNAc)4 (Man)3 (Asn)1 <=> Core fucose. GDP-L-fucose + G00015 <=> GDP + Core fucose (R05988, EC 2.4.1.68). Catalysed by glycoprotein 6-alpha-L-fucosyltransferase: FUT8 (102254224).
Step 8: Core fucose <=> (Gal)2 (GlcNAc)4 (LFuc)1 (Man)3 (Asn)1. 2 UDP-D-galactose + Core fucose <=> 2 UDP + G00017 (R05989, EC 2.4.1.38). Catalysed by beta-1,4-galactosyltransferase 1: B4GALT1 (102240062); beta-1,4-galactosyltransferase 2: B4GALT2 (102248727); beta-1,4-galactosyltransferase 3: B4GALT3 (102245477).
Step 9: (Gal)2 (GlcNAc)4 (LFuc)1 (Man)3 (Asn)1 <=> DS 3. 2 CMP-N-acetylneuraminate + G00017 <=> 2 CMP + DS 3 (R05990, EC 2.4.3.1). Catalysed by beta-galactoside alpha-2,6-sialyltransferase (sialyltransferase 1): ST6GAL1 (102244256).

[Adenine ribonucleotide degradation, AMP => Urate (module M00958, complete in this genome)]
Step 1: AMP <=> IMP. AMP + H2O <=> IMP + Ammonia (R00181, EC 3.5.4.6). Catalysed by AMP deaminase: AMPD2 (102244687), AMPD3 (102244745), AMPD1 (102247897).
Step 2: IMP <=> Inosine. IMP + H2O <=> Inosine + Orthophosphate (R01126, EC 3.1.3.5). Catalysed by 5'-nucleotidase: NT5C1A (102241446), 102256566, NT5C2 (102257545), NT5C (102261268); 5'-nucleotidase: NT5E (102246604).
Step 3: From the substrate of step 1: AMP <=> Adenosine. AMP + H2O <=> Adenosine + Orthophosphate (R00183, EC 3.1.3.5). Catalysed by 5'-nucleotidase: NT5C1A, 102256566, NT5C2, NT5C; 5'-nucleotidase: NT5E.
Step 4: Adenosine <=> Inosine. Adenosine + H2O <=> Inosine + Ammonia (R01560, EC 3.5.4.4). Catalysed by adenosine deaminase: ADA (102262284); purine-nucleoside/S-methyl-5'-thioadenosine phosphorylase / adenosine deaminase: LACC1.
Step 5: Inosine <=> Hypoxanthine. Inosine + Orthophosphate <=> Hypoxanthine + alpha-D-Ribose 1-phosphate (R01863, EC 2.4.2.1). Catalysed by purine-nucleoside phosphorylase: PNP (102252478); purine-nucleoside/S-methyl-5'-thioadenosine phosphorylase / adenosine deaminase: LACC1.
Step 6: Hypoxanthine <=> Xanthine. Hypoxanthine + NAD+ + H2O <=> Xanthine + NADH + H+ (R01768, EC 1.17.1.4). Catalysed by xanthine dehydrogenase/oxidase: XDH (102262378). Alternatively: Hypoxanthine + Oxygen + H2O <=> Xanthine + Hydrogen peroxide (R01769, EC 1.17.3.2). Catalysed by xanthine dehydrogenase/oxidase: XDH.
Step 7: Xanthine <=> Urate. Xanthine + NAD+ + H2O <=> Urate + NADH + H+ (R02103, EC 1.17.1.4). Catalysed by xanthine dehydrogenase/oxidase: XDH. Alternatively: Xanthine + H2O + Oxygen <=> Urate + Hydrogen peroxide (R02107, EC 1.17.3.2). Catalysed by xanthine dehydrogenase/oxidase: XDH.

[Deoxyribonucleotide biosynthesis, ADP/GDP/CDP/UDP => dATP/dGTP/dCTP/dUTP (module M00053, complete in this genome)]
Step 1: ADP <=> dADP. dADP + Thioredoxin disulfide + H2O <=> Thioredoxin + ADP (R02017, EC 1.17.4.1). Catalysed by ribonucleoside-diphosphate reductase subunit M1: RRM1 (102262075); ribonucleoside-diphosphate reductase subunit M2: RRM2B (102239344), RRM2 (102255694).
Step 2: dADP <=> dATP. ATP + dADP <=> ADP + dATP (R01137, EC 2.7.4.6). Catalysed by nucleoside-diphosphate kinase: 102239086, NME7 (102245974), NME4 (102250031), NME6 (102254576); adenylate/nucleoside-diphosphate kinase: AK9 (102250910).
Step 3: New starting compound: GDP <=> dGDP. dGDP + Thioredoxin disulfide + H2O <=> GDP + Thioredoxin (R02019, EC 1.17.4.1). Catalysed by ribonucleoside-diphosphate reductase subunit M1: RRM1; ribonucleoside-diphosphate reductase subunit M2: RRM2B, RRM2.
Step 4: dGDP <=> dGTP. ATP + dGDP <=> ADP + dGTP (R01857, EC 2.7.4.6). Catalysed by nucleoside-diphosphate kinase: 102239086, NME7, NME4, NME6; adenylate/nucleoside-diphosphate kinase: AK9.
Step 5: New starting compound: CDP <=> dCDP. dCDP + Thioredoxin disulfide + H2O <=> Thioredoxin + CDP (R02024, EC 1.17.4.1). Catalysed by ribonucleoside-diphosphate reductase subunit M1: RRM1; ribonucleoside-diphosphate reductase subunit M2: RRM2B, RRM2.
Step 6: dCDP <=> dCTP. ATP + dCDP <=> ADP + dCTP (R02326, EC 2.7.4.6). Catalysed by nucleoside-diphosphate kinase: 102239086, NME7, NME4, NME6; adenylate/nucleoside-diphosphate kinase: AK9.
Step 7: New starting compound: UDP <=> dUDP. dUDP + Thioredoxin disulfide + H2O <=> Thioredoxin + UDP (R02018, EC 1.17.4.1). Catalysed by ribonucleoside-diphosphate reductase subunit M1: RRM1; ribonucleoside-diphosphate reductase subunit M2: RRM2B, RRM2.
Step 8: dUDP <=> dUTP. ATP + dUDP <=> ADP + dUTP (R02331, EC 2.7.4.6). Catalysed by nucleoside-diphosphate kinase: 102239086, NME7, NME4, NME6; adenylate/nucleoside-diphosphate kinase: AK9.

[Glucuronate pathway (uronate pathway) (module M00014, complete in this genome)]
Step 1: UDP-glucose <=> UDP-glucuronate. UDP-glucose + H2O + 2 NAD+ <=> UDP-glucuronate + 2 NADH + 2 H+ (R00286, EC 1.1.1.22). Catalysed by UDPglucose 6-dehydrogenase: UGDH (102254624).
Step 2: UDP-glucuronate <=> beta-D-Glucuronoside. UDP-glucuronate + ROH <=> UDP + beta-D-Glucuronoside (R01383, EC 2.4.1.17). Catalysed by glucuronosyltransferase: 102241461, UGT2A2 (102247782), 102250197, 102250507, 102251096, 102257281, 102260915, 102260925, 102261781, 102262462, 102262491.
Step 3: beta-D-Glucuronoside <=> D-Glucuronate. H2O + beta-D-Glucuronoside <=> D-Glucuronate + Alcohol (R01478, EC 3.2.1.31). Catalysed by beta-glucuronidase: GUSB (102243194); klotho: KL (102238649).
Step 4: D-Glucuronate <=> L-Gulonate. L-Gulonate + NADP+ <=> D-Glucuronate + NADPH + H+ (R01481, EC 1.1.1.2). Catalysed by alcohol dehydrogenase (NADP+): AKR1A1 (102261432).
Step 5: L-Gulonate <=> 3-Dehydro-L-gulonate. L-Gulonate + NAD+ <=> 3-Dehydro-L-gulonate + NADH + H+ (R02640, EC 1.1.1.45). Catalysed by L-gulonate 3-dehydrogenase: CRYL1 (102243403).
Step 6: 3-Dehydro-L-gulonate <=> L-Xylulose. Reaction R01905. No gene is listed for this step.
Step 7: L-Xylulose <=> Xylitol. Xylitol + NADP+ <=> L-Xylulose + NADPH + H+ (R01904, EC 1.1.1.10). Catalysed by L-xylulose reductase: DCXR (102249804).
Step 8: Xylitol <=> D-Xylulose. Xylitol + NAD+ <=> D-Xylulose + NADH + H+ (R01896, EC 1.1.1.14). Catalysed by L-iditol 2-dehydrogenase: SORD (102253534).
Step 9: D-Xylulose <=> D-Xylulose 5-phosphate. ATP + D-Xylulose <=> ADP + D-Xylulose 5-phosphate (R01639, EC 2.7.1.17). Catalysed by xylulokinase: XYLB (102247144).

[beta-Oxidation, peroxisome, VLCFA (module M00861, complete in this genome)]
Step 1: (6Z,9Z,12Z,15Z,18Z,21Z)-Tetracosahexaenoyl-CoA => (2E,6Z,9Z,12Z,15Z,18Z,21Z)-Tetracosaheptaenoyl-CoA. (6Z,9Z,12Z,15Z,18Z,21Z)-Tetracosahexaenoyl-CoA + Oxygen <=> (2E,6Z,9Z,12Z,15Z,18Z,21Z)-Tetracosaheptaenoyl-CoA + Hydrogen peroxide (R07934, EC 1.3.3.6). Catalysed by acyl-CoA oxidase: ACOX3, ACOX1.
